Transport in Homo sapiens (part 1 of 100)
Subsystem of ecModel (SysBioChalmers/EnzymeConstrained_humanModels), a genome-scale metabolic model of Homo sapiens. It holds 21240 reactions and 2308 genes.
The model file names no subsystems; reactions are grouped by the subsystem or pathway that their identifiers have in BiGG, VMH, KEGG or MetaCyc, so a group may be only a fragment of its pathway.

- pmet_HMR_3905 [cytosol] + 0.00649773 prot_Q8IWW8 [extracellular] => acetaldehyde [cytosol] + H+ [cytosol] + NADH [cytosol]. (No1), encoded by ADHFE1.
- pmet_HMR_3905 [cytosol] + 9.04814e-06 prot_P28332 [extracellular] => acetaldehyde [cytosol] + H+ [cytosol] + NADH [cytosol]. (No2), encoded by ADH6.
- pmet_HMR_3905 [cytosol] + 0.000572492 prot_Q8N4Q0 [extracellular] => acetaldehyde [cytosol] + H+ [cytosol] + NADH [cytosol]. (No3), encoded by PTGR3.
- pmet_HMR_3905 [cytosol] + 9.04814e-06 prot_P07327 [extracellular] => acetaldehyde [cytosol] + H+ [cytosol] + NADH [cytosol]. (No4), encoded by ADH1A.
- pmet_HMR_3905 [cytosol] + 9.04814e-06 prot_P40394 [extracellular] => acetaldehyde [cytosol] + H+ [cytosol] + NADH [cytosol]. (No5), encoded by ADH7.
- pmet_HMR_3905 [cytosol] + 9.04814e-06 prot_P00325 [extracellular] => acetaldehyde [cytosol] + H+ [cytosol] + NADH [cytosol]. (No6), encoded by ADH1B.
- pmet_HMR_3905 [cytosol] + 1.52877e-07 prot_P11766 [extracellular] => acetaldehyde [cytosol] + H+ [cytosol] + NADH [cytosol]. (No7), encoded by ADH5.
- pmet_HMR_3905 [cytosol] + 9.04814e-06 prot_P00326 [extracellular] => acetaldehyde [cytosol] + H+ [cytosol] + NADH [cytosol]. (No8), encoded by ADH1C.
- pmet_HMR_4099 [mitochondria] + 2.95508e-08 prot_Q9H6R3 [extracellular] => acetyl-CoA [mitochondria] + AMP [mitochondria] + PPi [mitochondria]. (No1), encoded by ACSS3.
- pmet_HMR_4099 [mitochondria] + 2.95508e-08 prot_Q9NUB1 [extracellular] => acetyl-CoA [mitochondria] + AMP [mitochondria] + PPi [mitochondria]. (No2), encoded by ACSS1.
- pmet_HMR_4137 [mitochondria] + 4.83933e-07 prot_P09622 [extracellular] => acetyl-CoA [mitochondria] + CO2 [mitochondria] + H+ [mitochondria] + NADH [mitochondria]. (No1), encoded by DLD.
- pmet_HMR_4137 [mitochondria] + 4.83933e-07 prot_O00330 [extracellular] => acetyl-CoA [mitochondria] + CO2 [mitochondria] + H+ [mitochondria] + NADH [mitochondria]. (No2), encoded by PDHX.
- pmet_HMR_4137 [mitochondria] + 3.97393e-06 prot_P08559 [extracellular] => acetyl-CoA [mitochondria] + CO2 [mitochondria] + H+ [mitochondria] + NADH [mitochondria]. (No3), encoded by PDHA1.
- pmet_HMR_4137 [mitochondria] + 4.29553e-06 prot_P10515 [extracellular] => acetyl-CoA [mitochondria] + CO2 [mitochondria] + H+ [mitochondria] + NADH [mitochondria]. (No4), encoded by DLAT.
- pmet_HMR_4137 [mitochondria] + 3.97393e-06 prot_P29803 [extracellular] => acetyl-CoA [mitochondria] + CO2 [mitochondria] + H+ [mitochondria] + NADH [mitochondria]. (No5), encoded by PDHA2.
- pmet_HMR_4137 [mitochondria] + 3.97393e-06 prot_P11177 [extracellular] => acetyl-CoA [mitochondria] + CO2 [mitochondria] + H+ [mitochondria] + NADH [mitochondria]. (No6), encoded by PDHB.
- pmet_HMR_4281 [peroxisome] + 1.00462e-06 prot_P07195 [extracellular] => L-lactate [peroxisome] + NAD+ [peroxisome]. (No1), encoded by LDHB.
- pmet_HMR_4281 [peroxisome] + 1.00462e-06 prot_Q8IX04 [extracellular] => L-lactate [peroxisome] + NAD+ [peroxisome]. (No2), encoded by UEVLD.
- pmet_HMR_4281 [peroxisome] + 1.00462e-06 prot_P07864 [extracellular] => L-lactate [peroxisome] + NAD+ [peroxisome]. (No3), encoded by LDHC.
- pmet_HMR_4281 [peroxisome] + 1.00462e-06 prot_Q6ZMR3 [extracellular] => L-lactate [peroxisome] + NAD+ [peroxisome]. (No4), encoded by LDHAL6A.
- pmet_HMR_4281 [peroxisome] + 1.00462e-06 prot_Q9BYZ2 [extracellular] => L-lactate [peroxisome] + NAD+ [peroxisome]. (No5), encoded by LDHAL6B.
- 1.00462e-06 prot_P07195 [extracellular] + pmet_HMR_4388 [cytosol] => L-lactate [cytosol] + NAD+ [cytosol]. (No1), encoded by LDHB.
- 1.00462e-06 prot_Q8IX04 [extracellular] + pmet_HMR_4388 [cytosol] => L-lactate [cytosol] + NAD+ [cytosol]. (No2), encoded by UEVLD.
- 1.00462e-06 prot_P07864 [extracellular] + pmet_HMR_4388 [cytosol] => L-lactate [cytosol] + NAD+ [cytosol]. (No3), encoded by LDHC.
- 1.00462e-06 prot_Q6ZMR3 [extracellular] + pmet_HMR_4388 [cytosol] => L-lactate [cytosol] + NAD+ [cytosol]. (No4), encoded by LDHAL6A.
- 1.00462e-06 prot_Q9BYZ2 [extracellular] + pmet_HMR_4388 [cytosol] => L-lactate [cytosol] + NAD+ [cytosol]. (No5), encoded by LDHAL6B.
- pmet_HMR_4283 [cytosol] + 7.15922e-06 prot_P43353 [extracellular] => acetate [cytosol] + H+ [cytosol] + NADPH [cytosol]. (No1), encoded by ALDH3B1.
- pmet_HMR_4283 [cytosol] + 7.15922e-06 prot_P30838 [extracellular] => acetate [cytosol] + H+ [cytosol] + NADPH [cytosol]. (No2), encoded by ALDH3A1.
- pmet_HMR_4283 [cytosol] + 7.15922e-06 prot_P48448 [extracellular] => acetate [cytosol] + H+ [cytosol] + NADPH [cytosol]. (No3), encoded by ALDH3B2.
- pmet_HMR_4283 [cytosol] + 7.15922e-06 prot_P47895 [extracellular] => acetate [cytosol] + H+ [cytosol] + NADPH [cytosol]. (No4), encoded by ALDH1A3.
- pmet_HMR_8357 [mitochondria] + 1.41004e-05 prot_P51648 [extracellular] => acetate [mitochondria] + H+ [mitochondria] + NADH [mitochondria]. (No1), encoded by ALDH3A2.
- pmet_HMR_8357 [mitochondria] + 1.41004e-05 prot_P05091 [extracellular] => acetate [mitochondria] + H+ [mitochondria] + NADH [mitochondria]. (No2), encoded by ALDH2.
- pmet_HMR_8357 [mitochondria] + 1.41004e-05 prot_P30837 [extracellular] => acetate [mitochondria] + H+ [mitochondria] + NADH [mitochondria]. (No3), encoded by ALDH1B1.
- pmet_HMR_8357 [mitochondria] + 1.41004e-05 prot_P49189 [extracellular] => acetate [mitochondria] + H+ [mitochondria] + NADH [mitochondria]. (No4), encoded by ALDH9A1.
- pmet_HMR_8357 [mitochondria] + 1.41004e-05 prot_P49419 [extracellular] => acetate [mitochondria] + H+ [mitochondria] + NADH [mitochondria]. (No5), encoded by ALDH7A1.
- pmet_HMR_4379 [cytosol] + 7.78089e-07 prot_Q01813 [extracellular] => ADP [cytosol] + fructose-1,6-bisphosphate [cytosol]. (No1), encoded by PFKP.
- pmet_HMR_4379 [cytosol] + 7.78089e-07 prot_P17858 [extracellular] => ADP [cytosol] + fructose-1,6-bisphosphate [cytosol]. (No2), encoded by PFKL.
- pmet_HMR_4379 [cytosol] + 7.78089e-07 prot_P08237 [extracellular] => ADP [cytosol] + fructose-1,6-bisphosphate [cytosol]. (No3), encoded by PFKM.
- pmet_HMR_4379 [cytosol] + 7.78089e-07 prot_O43822 [extracellular] => ADP [cytosol] + fructose-1,6-bisphosphate [cytosol]. (No4), encoded by CFAP410.
- 7.78089e-07 prot_Q01813 [extracellular] + pmet_HMR_4301 [cytosol] => fructose-1,6-bisphosphate [cytosol] + UDP [cytosol]. (No1), encoded by PFKP.
- 7.78089e-07 prot_P17858 [extracellular] + pmet_HMR_4301 [cytosol] => fructose-1,6-bisphosphate [cytosol] + UDP [cytosol]. (No2), encoded by PFKL.
- 7.78089e-07 prot_P08237 [extracellular] + pmet_HMR_4301 [cytosol] => fructose-1,6-bisphosphate [cytosol] + UDP [cytosol]. (No3), encoded by PFKM.
- 7.78089e-07 prot_O43822 [extracellular] + pmet_HMR_4301 [cytosol] => fructose-1,6-bisphosphate [cytosol] + UDP [cytosol]. (No4), encoded by CFAP410.
- pmet_HMR_4355 [cytosol] + 4.65289e-06 prot_P09972 [extracellular] => sedoheptulose-1,7-bisphosphate [cytosol]. (No1), encoded by ALDOC.
- pmet_HMR_4355 [cytosol] + 4.65289e-06 prot_P05062 [extracellular] => sedoheptulose-1,7-bisphosphate [cytosol]. (No2), encoded by ALDOB.
- pmet_HMR_4355 [cytosol] + 4.65289e-06 prot_P04075 [extracellular] => sedoheptulose-1,7-bisphosphate [cytosol]. (No3), encoded by ALDOA.
- pmet_HMR_4358 [cytosol] + 5.83567e-06 prot_P14618 [extracellular] => ATP [cytosol] + pyruvate [cytosol]. (No1), encoded by PKM.
- pmet_HMR_4358 [cytosol] + 5.83567e-06 prot_Q969K7 [extracellular] => ATP [cytosol] + pyruvate [cytosol]. (No2), encoded by TMEM54.
- pmet_HMR_4358 [cytosol] + 5.83567e-06 prot_P30613 [extracellular] => ATP [cytosol] + pyruvate [cytosol]. (No3), encoded by PKLR.
- pmet_HMR_4358 [cytosol] + 5.83567e-06 prot_Q9P1Z3 [extracellular] => ATP [cytosol] + pyruvate [cytosol]. (No4), encoded by HCN3.
- pmet_HMR_4363 [cytosol] + 3.40081e-06 prot_P06733 [extracellular] => H2O [cytosol] + PEP [cytosol]. (No1), encoded by ENO1.
- pmet_HMR_4363 [cytosol] + 3.40081e-06 prot_P13929 [extracellular] => H2O [cytosol] + PEP [cytosol]. (No2), encoded by ENO3.
- pmet_HMR_4363 [cytosol] + 3.40081e-06 prot_P09104 [extracellular] => H2O [cytosol] + PEP [cytosol]. (No3), encoded by ENO2.
- pmet_HMR_4365 [cytosol] + 0.0750751 prot_P18669 [extracellular] => 3-phospho-D-glycerate [cytosol]. (No1), encoded by PGAM1.
- pmet_HMR_4365 [cytosol] + 0.0750751 prot_P07738 [extracellular] => 3-phospho-D-glycerate [cytosol]. (No2), encoded by BPGM.
- pmet_HMR_4365 [cytosol] + 0.0750751 prot_Q8N0Y7 [extracellular] => 3-phospho-D-glycerate [cytosol]. (No3), encoded by PGAM4.
- pmet_HMR_4368 [cytosol] + 1.05499e-07 prot_P54108 [extracellular] => 3-phospho-D-glycerate [cytosol] + ATP [cytosol]. (No1), encoded by CRISP3.
- pmet_HMR_4368 [cytosol] + 1.05499e-07 prot_P00558 [extracellular] => 3-phospho-D-glycerate [cytosol] + ATP [cytosol]. (No2), encoded by PGK1.
- pmet_HMR_4368 [cytosol] + 1.05499e-07 prot_Q5JRA6 [extracellular] => 3-phospho-D-glycerate [cytosol] + ATP [cytosol]. (No3), encoded by MIA3.
- pmet_HMR_4368 [cytosol] + 1.05499e-07 prot_P07205 [extracellular] => 3-phospho-D-glycerate [cytosol] + ATP [cytosol]. (No4), encoded by PGK2.
- pmet_HMR_4370 [cytosol] + 1.95618e-07 prot_P07311 [extracellular] => 3-phospho-D-glycerate [cytosol] + Pi [cytosol]. (No1), encoded by ACYP1.
- pmet_HMR_4370 [cytosol] + 1.95618e-07 prot_P14621 [extracellular] => 3-phospho-D-glycerate [cytosol] + Pi [cytosol]. (No2), encoded by ACYP2.
- 0.0750751 prot_P18669 [extracellular] + pmet_HMR_4371 [cytosol] => 2,3-bisphospho-D-glycerate [cytosol]. (No1), encoded by PGAM1.
- 0.0750751 prot_P07738 [extracellular] + pmet_HMR_4371 [cytosol] => 2,3-bisphospho-D-glycerate [cytosol]. (No2), encoded by BPGM.
- 0.0750751 prot_Q8N0Y7 [extracellular] + pmet_HMR_4371 [cytosol] => 2,3-bisphospho-D-glycerate [cytosol]. (No3), encoded by PGAM4.
- pmet_HMR_4373 [cytosol] + 3.77415e-06 prot_O14556 [extracellular] => GAP [cytosol] + NAD+ [cytosol] + Pi [cytosol]. (No1), encoded by GAPDHS.
- pmet_HMR_4373 [cytosol] + 3.77415e-06 prot_P04406 [extracellular] => GAP [cytosol] + NAD+ [cytosol] + Pi [cytosol]. (No2), encoded by GAPDH.
- 4.65289e-06 prot_P09972 [extracellular] + pmet_HMR_4375 [cytosol] => fructose-1,6-bisphosphate [cytosol]. (No1), encoded by ALDOC.
- 4.65289e-06 prot_P05062 [extracellular] + pmet_HMR_4375 [cytosol] => fructose-1,6-bisphosphate [cytosol]. (No2), encoded by ALDOB.
- 4.65289e-06 prot_P04075 [extracellular] + pmet_HMR_4375 [cytosol] => fructose-1,6-bisphosphate [cytosol]. (No3), encoded by ALDOA.
- pmet_HMR_4394 [cytosol] + 4.06108e-06 prot_P35557 [extracellular] => ADP [cytosol] + glucose-6-phosphate [cytosol]. (No1), encoded by GCK.
- pmet_HMR_4394 [cytosol] + 4.45871e-06 prot_Q2TB90 [extracellular] => ADP [cytosol] + glucose-6-phosphate [cytosol]. (No2), encoded by HKDC1.
- pmet_HMR_4394 [cytosol] + 4.45871e-06 prot_P19367 [extracellular] => ADP [cytosol] + glucose-6-phosphate [cytosol]. (No3), encoded by HK1.
- pmet_HMR_4394 [cytosol] + 2.39464e-06 prot_Q9BRR6 [extracellular] => ADP [cytosol] + glucose-6-phosphate [cytosol]. (No4), encoded by ADPGK.
- pmet_HMR_4394 [cytosol] + 4.45871e-06 prot_P52789 [extracellular] => ADP [cytosol] + glucose-6-phosphate [cytosol]. (No5), encoded by HK2.
- pmet_HMR_4394 [cytosol] + 4.45871e-06 prot_P52790 [extracellular] => ADP [cytosol] + glucose-6-phosphate [cytosol]. (No6), encoded by HK3.
- pmet_HMR_4396 [cytosol] + 1.67508e-07 prot_P36871 [extracellular] => glucose-6-phosphate [cytosol]. (No1), encoded by PGM1.
- pmet_HMR_4396 [cytosol] + 1.67508e-07 prot_Q15124 [extracellular] => glucose-6-phosphate [cytosol]. (No2), encoded by PGM5.
- pmet_HMR_4396 [cytosol] + 1.67508e-07 prot_Q96G03 [extracellular] => glucose-6-phosphate [cytosol]. (No3), encoded by PGM2.
- 3.97393e-06 prot_P08559 [extracellular] + pmet_HMR_6410 [mitochondria] => CO2 [mitochondria] + S-acetyldihydrolipoamide [mitochondria]. (No1), encoded by PDHA1.
- 3.97393e-06 prot_P29803 [extracellular] + pmet_HMR_6410 [mitochondria] => CO2 [mitochondria] + S-acetyldihydrolipoamide [mitochondria]. (No2), encoded by PDHA2.
- 3.97393e-06 prot_P11177 [extracellular] + pmet_HMR_6410 [mitochondria] => CO2 [mitochondria] + S-acetyldihydrolipoamide [mitochondria]. (No3), encoded by PDHB.
- 1.67336e-06 prot_P35557 [extracellular] + pmet_HMR_7746 [cytosol] => ADP [cytosol] + beta-D-glucose-6-phosphate [cytosol]. (No1), encoded by GCK.
- 4.45871e-06 prot_Q2TB90 [extracellular] + pmet_HMR_7746 [cytosol] => ADP [cytosol] + beta-D-glucose-6-phosphate [cytosol]. (No2), encoded by HKDC1.
- 4.45871e-06 prot_P19367 [extracellular] + pmet_HMR_7746 [cytosol] => ADP [cytosol] + beta-D-glucose-6-phosphate [cytosol]. (No3), encoded by HK1.
- 4.45871e-06 prot_P52789 [extracellular] + pmet_HMR_7746 [cytosol] => ADP [cytosol] + beta-D-glucose-6-phosphate [cytosol]. (No4), encoded by HK2.
- 4.45871e-06 prot_P52790 [extracellular] + pmet_HMR_7746 [cytosol] => ADP [cytosol] + beta-D-glucose-6-phosphate [cytosol]. (No5), encoded by HK3.
- pmet_HMR_5395 [cytosol] + 0.121433 prot_O15488 [extracellular] => glycogenin G8 [cytosol] + 8 UDP [cytosol]. (No1), encoded by GYG2.
- pmet_HMR_5395 [cytosol] + 0.121433 prot_P46976 [extracellular] => glycogenin G8 [cytosol] + 8 UDP [cytosol]. (No2), encoded by GYG1.
- 0.0455373 prot_O15488 [extracellular] + pmet_HMR_5396 [cytosol] => glycogenin G11 [cytosol] + 3 UDP [cytosol]. (No1), encoded by GYG2.
- pmet_HMR_5396 [cytosol] + 1.01626e-06 prot_P13807 [extracellular] => glycogenin G11 [cytosol] + 3 UDP [cytosol]. (No2), encoded by GYS1.
- 0.0455373 prot_P46976 [extracellular] + pmet_HMR_5396 [cytosol] => glycogenin G11 [cytosol] + 3 UDP [cytosol]. (No3), encoded by GYG1.
- 1.01626e-06 prot_P13807 [extracellular] + pmet_HMR_9727 [cytosol] => UDP [cytosol] + glycogen [cytosol]. (No1), encoded by GYS1.
- pmet_HMR_9727 [cytosol] + 1.01626e-06 prot_Q9UQK1 [extracellular] => UDP [cytosol] + glycogen [cytosol]. (No2), encoded by PPP1R3C.
- pmet_HMR_9727 [cytosol] + 1.01626e-06 prot_Q86XI6 [extracellular] => UDP [cytosol] + glycogen [cytosol]. (No3), encoded by PPP1R3B.
- pmet_HMR_5398 [cytosol] + 0.277778 prot_P11217 [extracellular] => 3 glucose-1-phosphate [cytosol] + glycogenin G4G4 [cytosol]. (No1), encoded by PYGM.
- pmet_HMR_5398 [cytosol] + 0.277778 prot_P06737 [extracellular] => 3 glucose-1-phosphate [cytosol] + glycogenin G4G4 [cytosol]. (No2), encoded by PYGL.
- pmet_HMR_5398 [cytosol] + 0.277778 prot_P11216 [extracellular] => 3 glucose-1-phosphate [cytosol] + glycogenin G4G4 [cytosol]. (No3), encoded by PYGB.
- 0.277778 prot_P11217 [extracellular] + pmet_HMR_5401 [cytosol] => 7 glucose-1-phosphate [cytosol] + glycogenin [cytosol]. (No1), encoded by PYGM.
- 0.277778 prot_P06737 [extracellular] + pmet_HMR_5401 [cytosol] => 7 glucose-1-phosphate [cytosol] + glycogenin [cytosol]. (No2), encoded by PYGL.
- 0.277778 prot_P11216 [extracellular] + pmet_HMR_5401 [cytosol] => 7 glucose-1-phosphate [cytosol] + glycogenin [cytosol]. (No3), encoded by PYGB.
- pmet_HMR_8568 [cytosol] + 6.27038e-07 prot_P04745 [extracellular] => fructose [cytosol] + maltononaose [cytosol]. (No1), encoded by AMY1B.
- pmet_HMR_8568 [cytosol] + 6.27038e-07 prot_P19961 [extracellular] => fructose [cytosol] + maltononaose [cytosol]. (No2), encoded by AMY1C.
- pmet_HMR_8568 [cytosol] + 6.27038e-07 prot_P04746 [extracellular] => fructose [cytosol] + maltononaose [cytosol]. (No3), encoded by AMY1A.
- 6.27038e-07 prot_P04745 [extracellular] + pmet_HMR_8570 [cytosol] => 2 fructose [cytosol] + maltoheptaose [cytosol]. (No1), encoded by AMY1B.
- 6.27038e-07 prot_P19961 [extracellular] + pmet_HMR_8570 [cytosol] => 2 fructose [cytosol] + maltoheptaose [cytosol]. (No2), encoded by AMY1C.
- 6.27038e-07 prot_P04746 [extracellular] + pmet_HMR_8570 [cytosol] => 2 fructose [cytosol] + maltoheptaose [cytosol]. (No3), encoded by AMY1A.
- 2.6455e-06 prot_P04745 [extracellular] + pmet_HMR_8572 [cytosol] => fructose [cytosol] + maltohexaose [cytosol]. (No1), encoded by AMY1B.
- 2.6455e-06 prot_P19961 [extracellular] + pmet_HMR_8572 [cytosol] => fructose [cytosol] + maltohexaose [cytosol]. (No2), encoded by AMY1C.
- 2.6455e-06 prot_P04746 [extracellular] + pmet_HMR_8572 [cytosol] => fructose [cytosol] + maltohexaose [cytosol]. (No3), encoded by AMY1A.
- 6.27038e-07 prot_P04745 [extracellular] + pmet_HMR_8574 [cytosol] => fructose [cytosol] + maltopentaose [cytosol]. (No1), encoded by AMY1B.
- 6.27038e-07 prot_P19961 [extracellular] + pmet_HMR_8574 [cytosol] => fructose [cytosol] + maltopentaose [cytosol]. (No2), encoded by AMY1C.
- 6.27038e-07 prot_P04746 [extracellular] + pmet_HMR_8574 [cytosol] => fructose [cytosol] + maltopentaose [cytosol]. (No3), encoded by AMY1A.
- 2.93324e-06 prot_P04745 [extracellular] + pmet_HMR_8576 [cytosol] => fructose [cytosol] + maltotetraose [cytosol]. (No1), encoded by AMY1B.
- 2.93324e-06 prot_P19961 [extracellular] + pmet_HMR_8576 [cytosol] => fructose [cytosol] + maltotetraose [cytosol]. (No2), encoded by AMY1C.
- 2.93324e-06 prot_P04746 [extracellular] + pmet_HMR_8576 [cytosol] => fructose [cytosol] + maltotetraose [cytosol]. (No3), encoded by AMY1A.
- 6.27038e-07 prot_P04745 [extracellular] + pmet_HMR_8578 [cytosol] => fructose [cytosol] + maltotriose [cytosol]. (No1), encoded by AMY1B.
- 6.27038e-07 prot_P19961 [extracellular] + pmet_HMR_8578 [cytosol] => fructose [cytosol] + maltotriose [cytosol]. (No2), encoded by AMY1C.
- 6.27038e-07 prot_P04746 [extracellular] + pmet_HMR_8578 [cytosol] => fructose [cytosol] + maltotriose [cytosol]. (No3), encoded by AMY1A.
- 1.04428e-05 prot_Q8TET4 [extracellular] + pmet_HMR_8591 [cytosol] => glucose [cytosol] + maltose [cytosol]. (No1), encoded by GANC.
- 8.41751e-07 prot_O43451 [extracellular] + pmet_HMR_8591 [cytosol] => glucose [cytosol] + maltose [cytosol]. (No2), encoded by MGAM.
- 0.000173611 prot_P04745 [extracellular] + pmet_HMR_8580 [cytosol] => fructose [cytosol] + maltose [cytosol]. (No1), encoded by AMY1B.
- 0.000173611 prot_P19961 [extracellular] + pmet_HMR_8580 [cytosol] => fructose [cytosol] + maltose [cytosol]. (No2), encoded by AMY1C.
- 0.000173611 prot_P04746 [extracellular] + pmet_HMR_8580 [cytosol] => fructose [cytosol] + maltose [cytosol]. (No3), encoded by AMY1A.
- 6.27038e-07 prot_P04745 [extracellular] + pmet_HMR_8582 [cytosol] => 2 fructose [cytosol]. (No1), encoded by AMY1B.
- 6.27038e-07 prot_P19961 [extracellular] + pmet_HMR_8582 [cytosol] => 2 fructose [cytosol]. (No2), encoded by AMY1C.
- 6.27038e-07 prot_P04746 [extracellular] + pmet_HMR_8582 [cytosol] => 2 fructose [cytosol]. (No3), encoded by AMY1A.
- 1.26263e-05 prot_Q8TET4 [extracellular] + pmet_HMR_8587 [cytosol] => 2 glucose [cytosol]. (No1), encoded by GANC.
- 5.34188e-06 prot_O43451 [extracellular] + pmet_HMR_8587 [cytosol] => 2 glucose [cytosol]. (No2), encoded by MGAM.
- pmet_HMR_4130 [cytosol] + 3.19285e-05 prot_P51570 [extracellular] => ADP [cytosol] + alpha-D-galactose-1-phosphate [cytosol]. (No1), encoded by GALK1.
- pmet_HMR_4130 [cytosol] + 0.000111111 prot_Q01415 [extracellular] => ADP [cytosol] + alpha-D-galactose-1-phosphate [cytosol]. (No2), encoded by GALK2.
- 3.19285e-05 prot_P51570 [extracellular] + pmet_HMR_4414 [cytosol] => ADP [cytosol] + galactose-1-phosphate [cytosol]. (No1), encoded by GALK1.
- 0.000111111 prot_Q01415 [extracellular] + pmet_HMR_4414 [cytosol] => ADP [cytosol] + galactose-1-phosphate [cytosol]. (No2), encoded by GALK2.
- 7.78089e-07 prot_Q01813 [extracellular] + pmet_HMR_4774 [cytosol] => CTP [cytosol] + D-tagatose-6-phosphate [cytosol]. (No1), encoded by PFKP.
- 7.78089e-07 prot_P17858 [extracellular] + pmet_HMR_4774 [cytosol] => CTP [cytosol] + D-tagatose-6-phosphate [cytosol]. (No2), encoded by PFKL.
- 7.78089e-07 prot_P08237 [extracellular] + pmet_HMR_4774 [cytosol] => CTP [cytosol] + D-tagatose-6-phosphate [cytosol]. (No3), encoded by PFKM.
- 7.78089e-07 prot_Q01813 [extracellular] + pmet_HMR_4775 [cytosol] => IDP [cytosol] + tagatose-1,6-bisphosphate [cytosol]. (No1), encoded by PFKP.
- 7.78089e-07 prot_P17858 [extracellular] + pmet_HMR_4775 [cytosol] => IDP [cytosol] + tagatose-1,6-bisphosphate [cytosol]. (No2), encoded by PFKL.
- 7.78089e-07 prot_P08237 [extracellular] + pmet_HMR_4775 [cytosol] => IDP [cytosol] + tagatose-1,6-bisphosphate [cytosol]. (No3), encoded by PFKM.
- pmet_HMR_7674 [Golgi apparatus] + 5.46162e-08 prot_P15291 [extracellular] => lactose [Golgi apparatus] + UDP [Golgi apparatus]. (No1), encoded by B4GALT1.
- pmet_HMR_7674 [Golgi apparatus] + 5.46162e-08 prot_O60909 [extracellular] => lactose [Golgi apparatus] + UDP [Golgi apparatus]. (No2), encoded by B4GALT2.
- pmet_HMR_7674 [Golgi apparatus] + 5.46162e-08 prot_P00709 [extracellular] => lactose [Golgi apparatus] + UDP [Golgi apparatus]. (No3), encoded by LALBA.
- 4.65289e-06 prot_P09972 [extracellular] + pmet_HMR_8762 [cytosol] => DHAP [cytosol] + glyceraldehyde [cytosol]. (No1), encoded by ALDOC.
- 4.65289e-06 prot_P05062 [extracellular] + pmet_HMR_8762 [cytosol] => DHAP [cytosol] + glyceraldehyde [cytosol]. (No2), encoded by ALDOB.
- 4.65289e-06 prot_P04075 [extracellular] + pmet_HMR_8762 [cytosol] => DHAP [cytosol] + glyceraldehyde [cytosol]. (No3), encoded by ALDOA.
- pmet_HMR_8766 [cytosol] + 1.9425e-06 prot_P15121 [extracellular] => galactitol [cytosol] + NADP+ [cytosol]. (No1), encoded by AKR1B1.
- pmet_HMR_8766 [cytosol] + 1.55183e-06 prot_O60218 [extracellular] => galactitol [cytosol] + NADP+ [cytosol]. (No2), encoded by AKR1B10.
- pmet_HMR_4297 [cytosol] + 0.00198413 prot_Q16877 [extracellular] => ADP [cytosol] + fructose-2,6-bisphosphate [cytosol]. (No1), encoded by PFKFB4.
- pmet_HMR_4297 [cytosol] + 0.00198413 prot_O60825 [extracellular] => ADP [cytosol] + fructose-2,6-bisphosphate [cytosol]. (No2), encoded by PFKFB2.
- pmet_HMR_4297 [cytosol] + 0.00198413 prot_Q16875 [extracellular] => ADP [cytosol] + fructose-2,6-bisphosphate [cytosol]. (No3), encoded by PFKFB3.
- 1.9425e-06 prot_P15121 [extracellular] + pmet_HMR_4316 [cytosol] => glucose [cytosol] + H+ [cytosol] + NADPH [cytosol]. (No1), encoded by AKR1B1.
- 1.10668e-06 prot_O60218 [extracellular] + pmet_HMR_4316 [cytosol] => glucose [cytosol] + H+ [cytosol] + NADPH [cytosol]. (No2), encoded by AKR1B10.
- 4.45871e-06 prot_Q2TB90 [extracellular] + pmet_HMR_4319 [cytosol] => ADP [cytosol] + fructose-6-phosphate [cytosol]. (No1), encoded by HKDC1.
- 4.45871e-06 prot_P19367 [extracellular] + pmet_HMR_4319 [cytosol] => ADP [cytosol] + fructose-6-phosphate [cytosol]. (No2), encoded by HK1.
- 4.45871e-06 prot_P52789 [extracellular] + pmet_HMR_4319 [cytosol] => ADP [cytosol] + fructose-6-phosphate [cytosol]. (No3), encoded by HK2.
- 4.45871e-06 prot_P52790 [extracellular] + pmet_HMR_4319 [cytosol] => ADP [cytosol] + fructose-6-phosphate [cytosol]. (No4), encoded by HK3.
- pmet_HMR_4385 [cytosol] + 6.31313e-05 prot_Q9Y535 [extracellular] => mannose-1-phosphate [cytosol]. (No1), encoded by POLR3H.
- pmet_HMR_4385 [cytosol] + 6.31313e-05 prot_Q92871 [extracellular] => mannose-1-phosphate [cytosol]. (No2), encoded by PMM1.
- pmet_HMR_4385 [cytosol] + 6.31313e-05 prot_O15305 [extracellular] => mannose-1-phosphate [cytosol]. (No3), encoded by ENSG00000140650.
- pmet_HMR_4386 [cytosol] + 1.41796e-06 prot_Q96IJ6 [extracellular] => GDP-mannose [cytosol] + Pi [cytosol]. (No1), encoded by GMPPA.
- pmet_HMR_4386 [cytosol] + 2.41546e-07 prot_Q5XPI4 [extracellular] => GDP-mannose [cytosol] + Pi [cytosol]. (No2), encoded by RNF123.
- pmet_HMR_4386 [cytosol] + 1.41796e-06 prot_Q9Y5P6 [extracellular] => GDP-mannose [cytosol] + Pi [cytosol]. (No3), encoded by GMPPB.
- pmet_HMR_4386 [cytosol] + 1.41796e-06 prot_Q86WK7 [extracellular] => GDP-mannose [cytosol] + Pi [cytosol]. (No4), encoded by AMIGO3.
- 1.41796e-06 prot_Q96IJ6 [extracellular] + pmet_HMR_4387 [cytosol] => GDP-mannose [cytosol] + PPi [cytosol]. (No1), encoded by GMPPA.
- 1.41796e-06 prot_Q9Y5P6 [extracellular] + pmet_HMR_4387 [cytosol] => GDP-mannose [cytosol] + PPi [cytosol]. (No2), encoded by GMPPB.
- 4.45871e-06 prot_Q2TB90 [extracellular] + pmet_HMR_4490 [cytosol] => ADP [cytosol] + mannose-6-phosphate [cytosol]. (No1), encoded by HKDC1.
- 4.45871e-06 prot_P19367 [extracellular] + pmet_HMR_4490 [cytosol] => ADP [cytosol] + mannose-6-phosphate [cytosol]. (No2), encoded by HK1.
- 4.45871e-06 prot_P52789 [extracellular] + pmet_HMR_4490 [cytosol] => ADP [cytosol] + mannose-6-phosphate [cytosol]. (No3), encoded by HK2.
- 4.45871e-06 prot_P52790 [extracellular] + pmet_HMR_4490 [cytosol] => ADP [cytosol] + mannose-6-phosphate [cytosol]. (No4), encoded by HK3.
- pmet_HMR_4706 [cytosol] + 0.00277778 prot_Q9NQ88 [extracellular] => fructose-6-phosphate [cytosol] + Pi [cytosol]. (No1), encoded by TIGAR.
- pmet_HMR_4706 [cytosol] + 0.000621427 prot_Q92988 [extracellular] => fructose-6-phosphate [cytosol] + Pi [cytosol]. (No2), encoded by DLX4.
- 0.000621427 prot_Q16877 [extracellular] + pmet_HMR_4706 [cytosol] => fructose-6-phosphate [cytosol] + Pi [cytosol]. (No3), encoded by PFKFB4.
- 0.000621427 prot_O60825 [extracellular] + pmet_HMR_4706 [cytosol] => fructose-6-phosphate [cytosol] + Pi [cytosol]. (No4), encoded by PFKFB2.
- 0.000621427 prot_Q16875 [extracellular] + pmet_HMR_4706 [cytosol] => fructose-6-phosphate [cytosol] + Pi [cytosol]. (No5), encoded by PFKFB3.
- pmet_HMR_4591 [cytosol] + 8.76271e-05 prot_Q9BY49 [extracellular] => H+ [cytosol] + L-xylulose [cytosol] + NADH [cytosol]. (No1), encoded by PECR.
- pmet_HMR_4591 [cytosol] + 7.80056e-07 prot_Q9BV79 [extracellular] => H+ [cytosol] + L-xylulose [cytosol] + NADH [cytosol]. (No2), encoded by MECR.
- 0.000163399 prot_P15121 [extracellular] + pmet_HMR_4592 [cytosol] => NADP+ [cytosol] + xylitol [cytosol]. (No1), encoded by AKR1B1.
- 1.55183e-06 prot_O60218 [extracellular] + pmet_HMR_4592 [cytosol] => NADP+ [cytosol] + xylitol [cytosol]. (No2), encoded by AKR1B10.
- pmet_HMR_8341 [cytosol] + 1.55183e-06 prot_O43488 [extracellular] => L-arabitol [cytosol] + NADP+ [cytosol]. (No1), encoded by AKR7A2.
- 1.9425e-06 prot_P15121 [extracellular] + pmet_HMR_8341 [cytosol] => L-arabitol [cytosol] + NADP+ [cytosol]. (No2), encoded by AKR1B1.
- 4.2735e-05 prot_P14550 [extracellular] + pmet_HMR_8341 [cytosol] => L-arabitol [cytosol] + NADP+ [cytosol]. (No3), encoded by AKR1A1.
- 6.13196e-06 prot_P43353 [extracellular] + pmet_HMR_1568 [cytosol] => acetate [cytosol] + H+ [cytosol] + NADH [cytosol]. (No1), encoded by ALDH3B1.
- 6.13196e-06 prot_P30838 [extracellular] + pmet_HMR_1568 [cytosol] => acetate [cytosol] + H+ [cytosol] + NADH [cytosol]. (No2), encoded by ALDH3A1.
- 6.13196e-06 prot_P48448 [extracellular] + pmet_HMR_1568 [cytosol] => acetate [cytosol] + H+ [cytosol] + NADH [cytosol]. (No3), encoded by ALDH3B2.
- 6.13196e-06 prot_P47895 [extracellular] + pmet_HMR_1568 [cytosol] => acetate [cytosol] + H+ [cytosol] + NADH [cytosol]. (No4), encoded by ALDH1A3.
- pmet_HMR_3853 [cytosol] + 2.45821e-07 prot_Q04760 [extracellular] => (R)-S-lactoylglutathione [cytosol]. (No1), encoded by GLO1.
- pmet_HMR_3853 [cytosol] + 2.45821e-07 prot_Q9HC38 [extracellular] => (R)-S-lactoylglutathione [cytosol]. (No2), encoded by GLOD4.
- 0.000645995 prot_P15121 [extracellular] + pmet_HMR_3854 [cytosol] => lactaldehyde [cytosol] + NAD+ [cytosol]. (No1), encoded by AKR1B1.
- 5.44662e-07 prot_O60218 [extracellular] + pmet_HMR_3854 [cytosol] => lactaldehyde [cytosol] + NAD+ [cytosol]. (No2), encoded by AKR1B10.
- 1.9425e-06 prot_P15121 [extracellular] + pmet_HMR_3855 [cytosol] => NADP+ [cytosol] + propane-1,2-diol [cytosol]. (No1), encoded by AKR1B1.
- 1.55183e-06 prot_O60218 [extracellular] + pmet_HMR_3855 [cytosol] => NADP+ [cytosol] + propane-1,2-diol [cytosol]. (No2), encoded by AKR1B10.
- pmet_HMR_3857 [cytosol] + 1.59642e-07 prot_Q16775 [extracellular] => D-lactate [cytosol] + GSH [cytosol]. (No1), encoded by HAGH.
- pmet_HMR_3857 [cytosol] + 1.59642e-07 prot_Q6PII5 [extracellular] => D-lactate [cytosol] + GSH [cytosol]. (No2), encoded by HAGHL.
- pmet_HMR_3859 [cytosol] + 1.85185e-07 prot_Q86WU2 [extracellular] => 2 ferrocytochrome C [mitochondria] + 2 H+ [cytosol] + pyruvate [cytosol]. (No1), encoded by LDHD.
- pmet_HMR_3859 [cytosol] + 1.85185e-07 prot_Q6P9G0 [extracellular] => 2 ferrocytochrome C [mitochondria] + 2 H+ [cytosol] + pyruvate [cytosol]. (No2), encoded by CYB5D1.
- pmet_HMR_4087 [mitochondria] + 5.05051e-06 prot_P23368 [extracellular] => CO2 [mitochondria] + H+ [mitochondria] + NADH [mitochondria] + pyruvate [mitochondria]. (No1), encoded by ME2.
- pmet_HMR_4087 [mitochondria] + 5.44662e-06 prot_Q16798 [extracellular] => CO2 [mitochondria] + H+ [mitochondria] + NADH [mitochondria] + pyruvate [mitochondria]. (No2), encoded by ME3.
- pmet_HMR_4089 [cytosol] + 2.04549e-06 prot_Q9UIY3 [extracellular] => CO2 [cytosol] + H+ [cytosol] + NADPH [cytosol] + pyruvate [cytosol]. (No1), encoded by RWDD2A.
- pmet_HMR_4089 [cytosol] + 2.04549e-06 prot_P48163 [extracellular] => CO2 [cytosol] + H+ [cytosol] + NADPH [cytosol] + pyruvate [cytosol]. (No2), encoded by ME1.
- 5.05051e-06 prot_P23368 [extracellular] + pmet_HMR_4091 [mitochondria] => CO2 [mitochondria] + H+ [mitochondria] + NADPH [mitochondria] + pyruvate [mitochondria]. (No1), encoded by ME2.
- 2.04549e-06 prot_Q16798 [extracellular] + pmet_HMR_4091 [mitochondria] => CO2 [mitochondria] + H+ [mitochondria] + NADPH [mitochondria] + pyruvate [mitochondria]. (No2), encoded by ME3.
- 2.35007e-07 prot_P14618 [extracellular] + pmet_HMR_4193 [cytosol] => CTP [cytosol] + pyruvate [cytosol]. (No1), encoded by PKM.
- 2.35007e-07 prot_P30613 [extracellular] + pmet_HMR_4193 [cytosol] => CTP [cytosol] + pyruvate [cytosol]. (No2), encoded by PKLR.
- 1.55183e-06 prot_O43488 [extracellular] + pmet_HMR_8497 [cytosol] => hydroxyacetone [cytosol] + NADP+ [cytosol]. (No1), encoded by AKR7A2.
- 0.000645995 prot_P15121 [extracellular] + pmet_HMR_8497 [cytosol] => hydroxyacetone [cytosol] + NADP+ [cytosol]. (No2), encoded by AKR1B1.
- 4.2735e-05 prot_P14550 [extracellular] + pmet_HMR_8497 [cytosol] => hydroxyacetone [cytosol] + NADP+ [cytosol]. (No3), encoded by AKR1A1.
- 1.55183e-06 prot_O43488 [extracellular] + pmet_HMR_8500 [cytosol] => NADP+ [cytosol] + propane-1,2-diol [cytosol]. (No1), encoded by AKR7A2.
- 1.9425e-06 prot_P15121 [extracellular] + pmet_HMR_8500 [cytosol] => NADP+ [cytosol] + propane-1,2-diol [cytosol]. (No2), encoded by AKR1B1.
- 4.2735e-05 prot_P14550 [extracellular] + pmet_HMR_8500 [cytosol] => NADP+ [cytosol] + propane-1,2-diol [cytosol]. (No3), encoded by AKR1A1.
- 0.00649773 prot_Q8IWW8 [extracellular] + pmet_HMR_8502 [cytosol] => D-lactaldehyde [cytosol] + GSH [cytosol] + NAD+ [cytosol]. (No1), encoded by ADHFE1.
- 3.12813e-05 prot_P28332 [extracellular] + pmet_HMR_8502 [cytosol] => D-lactaldehyde [cytosol] + GSH [cytosol] + NAD+ [cytosol]. (No2), encoded by ADH6.
- 3.12813e-05 prot_P07327 [extracellular] + pmet_HMR_8502 [cytosol] => D-lactaldehyde [cytosol] + GSH [cytosol] + NAD+ [cytosol]. (No3), encoded by ADH1A.
- 3.12813e-05 prot_P40394 [extracellular] + pmet_HMR_8502 [cytosol] => D-lactaldehyde [cytosol] + GSH [cytosol] + NAD+ [cytosol]. (No4), encoded by ADH7.
- 3.12813e-05 prot_P00325 [extracellular] + pmet_HMR_8502 [cytosol] => D-lactaldehyde [cytosol] + GSH [cytosol] + NAD+ [cytosol]. (No5), encoded by ADH1B.
- 5.44662e-07 prot_P11766 [extracellular] + pmet_HMR_8502 [cytosol] => D-lactaldehyde [cytosol] + GSH [cytosol] + NAD+ [cytosol]. (No6), encoded by ADH5.
- 3.12813e-05 prot_P00326 [extracellular] + pmet_HMR_8502 [cytosol] => D-lactaldehyde [cytosol] + GSH [cytosol] + NAD+ [cytosol]. (No7), encoded by ADH1C.
- 6.13196e-06 prot_P43353 [extracellular] + pmet_HMR_8503 [cytosol] => H+ [cytosol] + L-lactate [cytosol] + NADH [cytosol]. (No1), encoded by ALDH3B1.
- 7.93651e-05 prot_P51648 [extracellular] + pmet_HMR_8503 [cytosol] => H+ [cytosol] + L-lactate [cytosol] + NADH [cytosol]. (No2), encoded by ALDH3A2.
- 6.13196e-06 prot_P30838 [extracellular] + pmet_HMR_8503 [cytosol] => H+ [cytosol] + L-lactate [cytosol] + NADH [cytosol]. (No3), encoded by ALDH3A1.
- 6.13196e-06 prot_P48448 [extracellular] + pmet_HMR_8503 [cytosol] => H+ [cytosol] + L-lactate [cytosol] + NADH [cytosol]. (No4), encoded by ALDH3B2.
- 7.93651e-05 prot_P49189 [extracellular] + pmet_HMR_8503 [cytosol] => H+ [cytosol] + L-lactate [cytosol] + NADH [cytosol]. (No5), encoded by ALDH9A1.
- 7.93651e-05 prot_P49419 [extracellular] + pmet_HMR_8503 [cytosol] => H+ [cytosol] + L-lactate [cytosol] + NADH [cytosol]. (No6), encoded by ALDH7A1.
- 6.13196e-06 prot_P47895 [extracellular] + pmet_HMR_8503 [cytosol] => H+ [cytosol] + L-lactate [cytosol] + NADH [cytosol]. (No7), encoded by ALDH1A3.
- 7.93651e-05 prot_P51648 [extracellular] + pmet_HMR_8504 [cytosol] => D-lactate [cytosol] + H+ [cytosol] + NADH [cytosol]. (No1), encoded by ALDH3A2.
- 7.93651e-05 prot_P05091 [extracellular] + pmet_HMR_8504 [cytosol] => D-lactate [cytosol] + H+ [cytosol] + NADH [cytosol]. (No2), encoded by ALDH2.
- 7.93651e-05 prot_P30837 [extracellular] + pmet_HMR_8504 [cytosol] => D-lactate [cytosol] + H+ [cytosol] + NADH [cytosol]. (No3), encoded by ALDH1B1.
- 7.93651e-05 prot_P49189 [extracellular] + pmet_HMR_8504 [cytosol] => D-lactate [cytosol] + H+ [cytosol] + NADH [cytosol]. (No4), encoded by ALDH9A1.
- 7.93651e-05 prot_P49419 [extracellular] + pmet_HMR_8504 [cytosol] => D-lactate [cytosol] + H+ [cytosol] + NADH [cytosol]. (No5), encoded by ALDH7A1.
- 7.93651e-05 prot_P51648 [extracellular] + pmet_HMR_8506 [mitochondria] => H+ [mitochondria] + L-lactate [mitochondria] + NADH [mitochondria]. (No1), encoded by ALDH3A2.
- 7.93651e-05 prot_P05091 [extracellular] + pmet_HMR_8506 [mitochondria] => H+ [mitochondria] + L-lactate [mitochondria] + NADH [mitochondria]. (No2), encoded by ALDH2.
- 7.93651e-05 prot_P30837 [extracellular] + pmet_HMR_8506 [mitochondria] => H+ [mitochondria] + L-lactate [mitochondria] + NADH [mitochondria]. (No3), encoded by ALDH1B1.
- 7.93651e-05 prot_P49189 [extracellular] + pmet_HMR_8506 [mitochondria] => H+ [mitochondria] + L-lactate [mitochondria] + NADH [mitochondria]. (No4), encoded by ALDH9A1.
- 7.93651e-05 prot_P49419 [extracellular] + pmet_HMR_8506 [mitochondria] => H+ [mitochondria] + L-lactate [mitochondria] + NADH [mitochondria]. (No5), encoded by ALDH7A1.
- 0.00649773 prot_Q8IWW8 [extracellular] + pmet_HMR_8507 [cytosol] => D-lactaldehyde [cytosol] + H+ [cytosol] + NADH [cytosol]. (No1), encoded by ADHFE1.
- 0.000387417 prot_P28332 [extracellular] + pmet_HMR_8507 [cytosol] => D-lactaldehyde [cytosol] + H+ [cytosol] + NADH [cytosol]. (No2), encoded by ADH6.
- 0.000572492 prot_Q8N4Q0 [extracellular] + pmet_HMR_8507 [cytosol] => D-lactaldehyde [cytosol] + H+ [cytosol] + NADH [cytosol]. (No3), encoded by PTGR3.
- 0.000387417 prot_P07327 [extracellular] + pmet_HMR_8507 [cytosol] => D-lactaldehyde [cytosol] + H+ [cytosol] + NADH [cytosol]. (No4), encoded by ADH1A.
- 0.000387417 prot_P40394 [extracellular] + pmet_HMR_8507 [cytosol] => D-lactaldehyde [cytosol] + H+ [cytosol] + NADH [cytosol]. (No5), encoded by ADH7.
- 0.000387417 prot_P00325 [extracellular] + pmet_HMR_8507 [cytosol] => D-lactaldehyde [cytosol] + H+ [cytosol] + NADH [cytosol]. (No6), encoded by ADH1B.
- 1.52877e-07 prot_P11766 [extracellular] + pmet_HMR_8507 [cytosol] => D-lactaldehyde [cytosol] + H+ [cytosol] + NADH [cytosol]. (No7), encoded by ADH5.
- 0.000387417 prot_P00326 [extracellular] + pmet_HMR_8507 [cytosol] => D-lactaldehyde [cytosol] + H+ [cytosol] + NADH [cytosol]. (No8), encoded by ADH1C.
- 0.00649773 prot_Q8IWW8 [extracellular] + pmet_HMR_8508 [cytosol] => H+ [cytosol] + lactaldehyde [cytosol] + NADH [cytosol]. (No1), encoded by ADHFE1.
- 0.000387417 prot_P28332 [extracellular] + pmet_HMR_8508 [cytosol] => H+ [cytosol] + lactaldehyde [cytosol] + NADH [cytosol]. (No2), encoded by ADH6.
- 0.000572492 prot_Q8N4Q0 [extracellular] + pmet_HMR_8508 [cytosol] => H+ [cytosol] + lactaldehyde [cytosol] + NADH [cytosol]. (No3), encoded by PTGR3.
- 0.000387417 prot_P07327 [extracellular] + pmet_HMR_8508 [cytosol] => H+ [cytosol] + lactaldehyde [cytosol] + NADH [cytosol]. (No4), encoded by ADH1A.
- 0.000387417 prot_P40394 [extracellular] + pmet_HMR_8508 [cytosol] => H+ [cytosol] + lactaldehyde [cytosol] + NADH [cytosol]. (No5), encoded by ADH7.
- 0.000387417 prot_P00325 [extracellular] + pmet_HMR_8508 [cytosol] => H+ [cytosol] + lactaldehyde [cytosol] + NADH [cytosol]. (No6), encoded by ADH1B.
- 1.52877e-07 prot_P11766 [extracellular] + pmet_HMR_8508 [cytosol] => H+ [cytosol] + lactaldehyde [cytosol] + NADH [cytosol]. (No7), encoded by ADH5.
- 0.000387417 prot_P00326 [extracellular] + pmet_HMR_8508 [cytosol] => H+ [cytosol] + lactaldehyde [cytosol] + NADH [cytosol]. (No8), encoded by ADH1C.
- 1.55183e-06 prot_O43488 [extracellular] + pmet_HMR_8509 [cytosol] => NADP+ [cytosol] + propane-1,2-diol [cytosol]. (No1), encoded by AKR7A2.
- 1.9425e-06 prot_P15121 [extracellular] + pmet_HMR_8509 [cytosol] => NADP+ [cytosol] + propane-1,2-diol [cytosol]. (No2), encoded by AKR1B1.
- 2.02758e-05 prot_P14550 [extracellular] + pmet_HMR_8509 [cytosol] => NADP+ [cytosol] + propane-1,2-diol [cytosol]. (No3), encoded by AKR1A1.
- 1.59642e-07 prot_Q16775 [extracellular] + pmet_HMR_8511 [mitochondria] => D-lactate [mitochondria] + GSH [mitochondria]. (No1), encoded by HAGH.
- 1.59642e-07 prot_Q6PII5 [extracellular] + pmet_HMR_8511 [mitochondria] => D-lactate [mitochondria] + GSH [mitochondria]. (No2), encoded by HAGHL.
- 0.00238027 prot_Q86WU2 [extracellular] + pmet_HMR_8514 [mitochondria] => 2 ferrocytochrome C [mitochondria] + 2 H+ [cytosol] + pyruvate [cytosol]. (No1), encoded by LDHD.
- 0.00238027 prot_Q6P9G0 [extracellular] + pmet_HMR_8514 [mitochondria] => 2 ferrocytochrome C [mitochondria] + 2 H+ [cytosol] + pyruvate [cytosol]. (No2), encoded by CYB5D1.
- 2.95508e-08 prot_Q9H6R3 [extracellular] + pmet_HMR_0153 [cytosol] => ATP [cytosol] + CoA [cytosol] + propanoate [cytosol]. (No1), encoded by ACSS3.
- 2.95508e-08 prot_Q9NR19 [extracellular] + pmet_HMR_0153 [cytosol] => ATP [cytosol] + CoA [cytosol] + propanoate [cytosol]. (No2), encoded by ACSS2.